One subsystem of Path2Models BMID000000142197, a genome-scale metabolic model of Helicobacter pylori OK113: 8 reactions and 14 genes.
The model assigns no subsystems; reactions are grouped by the KEGG pathway of their KEGG reaction, so a group may be only a fragment of its pathway. Arrows are two-way because the pipeline did not curate directions.

1. Acetyl-CoA:acetyl-CoA C-acetyltransferase, EC 2.3.1.16, 2.3.1.9
   CoA + acetoacetyl-CoA(4-) <-> 2 acetyl-CoA(4-)  (intracellular)
   Genes: HPOK113_0702

2. Acetyl-CoA:carbon-dioxide ligase (ADP-forming), EC 6.4.1.2
   H(+) + malonyl-CoA(5-) + ADP + phosphate <-> acetyl-CoA(4-) + ATP + bicarbonate  (intracellular)
   Genes: HPOK113_0574 or HPOK113_0957 or HPOK113_1044 or HPOK113_1045

3. (2S,3R)-3-Hydroxybutane-1,2,3-tricarboxylate hydro-lyase, EC 4.2.1.99
   (2S,3R)-3-hydroxybutane-1,2,3-tricarboxylate <-> (Z)-but-2-ene-1,2,3-tricarboxylate + H2O  (intracellular)
   Genes: HPOK113_0793

4. ATP:propanoate adenylyltransferase, EC 2.8.3.1, 6.2.1.1, 6.2.1.17
   H(+) + ATP + propionate <-> diphosphate(3-) + propanoyl-AMP(1-)  (intracellular)
   Genes: HPOK113_0409

5. Propionyladenylate:CoA propionyltransferase, EC 6.2.1.1, 6.2.1.17
   H(+) + AMP + propionyl-CoA(4-) <-> CoA + propanoyl-AMP(1-)  (intracellular)
   Genes: HPOK113_0409

6. ATP:propanoate phosphotransferase, EC 2.7.2.1, 2.7.2.15
   ATP + propionate <-> propanoyl phosphate + ADP  (intracellular)
   Genes: HPOK113_0910

7. propanoyl-CoA:phosphate propanoyltransferase, EC 2.3.1.8, 2.3.1.n10
   CoA + propanoyl phosphate <-> propionyl-CoA(4-) + phosphate  (intracellular)
   Genes: HPOK113_0911 or HPOK113_0912

8. 2-oxobutanoate:ferredoxin 2-oxidoreductase (CoA-propanoylating), EC 1.2.7.1, 1.2.7.2
   2 H(+) + CO(2) + 2 reduced ferredoxin + propionyl-CoA(4-) <-> CoA + 2-oxobutanoate + 2 oxidized ferredoxin  (intracellular)
   Genes: HPOK113_1069 or HPOK113_1070 or HPOK113_1071 or HPOK113_1072

Subsystem: Propanoate metabolism